Lipopolysaccharide Biosynthesis / Recycling in an organism or community that the file does not name
Subsystem of BbigeminaBOND (maureencarey/paradigm), a genome-scale metabolic model of an organism or community that the file does not name. It holds 3 reactions and 2 genes.
The model file names no subsystems; reactions are grouped by the subsystem or pathway that their identifiers have in BiGG, VMH, KEGG or MetaCyc, so a group may be only a fragment of its pathway.

reaction | equation | compartment | EC | gene rule | PMID
GMHEPAT: D-glycero-D-manno-hepose 1-phosphate adenyltransferase | ATP + D-Glycero-D-manno-heptose 1-phosphate + H+ => ADP-D-glycero-D-manno-heptose + Diphosphate | cytosol | 2.7.7.70 | BBBOND_0402140-t26_1-p1 | -
UPLA4FNT: Undecaprenyl phosphate-L-Ara4FN transferase | Undecaprenyl phosphate + Uridine 5''-diphospho-{beta}-4-deoxy-4-formamido-L-arabinose => Undecaprenyl phosphate-4-amino-4-formyl-L-arabinose + UDP | cytosol | - | BBBOND_0100900-t26_1-p1 | -
GMHEPK: D-glycero-D-manno-heptose 7-phosphate kinase | ATP + D-Glycero-D-manno-heptose 7-phosphate => ADP + D-Glycero-D-manno-heptose 1,7-bisphosphate + H+ | cytosol | - | BBBOND_0402140-t26_1-p1 | -